AGORA 1.03 Clostridium saccharogumia DSM 17460: Fructose and mannose metabolism
Organism: Clostridium saccharogumia DSM 17460
9 reactions and 11 genes.

reaction | equation | compartment | EC | gene rule | PMID
D-Fructose 1-Phosphate D-Glyceraldehyde-3-Phosphate-Lyase | D-Fructose 1-phosphate <=> Dihydroxyacetone phosphate + D-Glyceraldehyde | cytosol | 4.1.2.13 | g.240337.CDS.66 | -
Triokinase | ATP + D-Glyceraldehyde => ADP + Glyceraldehyde 3-phosphate + H+ | cytosol | 2.7.1.28 | g.240337.CDS.1279 | -
Fucokinase | ATP + L-fucose => ADP + L-Fucose 1-phosphate + H+ | cytosol | 2.7.1.52 | g.240337.CDS.1518 | -
Hexokinase (D-Mannose:ATP) | ATP + D-Mannose => ADP + H+ + D-Mannose 6-phosphate | cytosol | 2.7.1.1, 2.7.1.7 | - | -
Mannose-6-Phosphate Isomerase | D-Mannose 6-phosphate <=> D-Fructose 6-phosphate | cytosol | 5.3.1.8 | (g.240337.CDS.792 or g.240337.CDS.507) or g.240337.CDS.1348 | -
Phosphomannomutase | D-Mannose 1-phosphate <=> D-Mannose 6-phosphate | cytosol | 5.4.2.8 | g.240337.CDS.2130 or g.240337.CDS.2275 | -
Mannose-1-Phosphate Guanylyltransferase (GDP) | GDP + H+ + D-Mannose 1-phosphate => GDP-alpha-D-mannose(2-) + phosphate | cytosol | 2.7.7.22 | g.240337.CDS.2392 or g.240337.CDS.2392 | -
xylose isomerase | D-glucose <=> D-Fructose | cytosol | 5.3.1.5 | g.240337.CDS.2703 | -
Hexokinase (D-Fructose:ATP) | ATP + D-Fructose => ADP + D-Fructose 6-phosphate + H+ | cytosol | 2.7.1.1, 2.7.1.4 | g.240337.CDS.1202 | -

Genes: g.240337.CDS.66, g.240337.CDS.1518, g.240337.CDS.1202, g.240337.CDS.2392, g.240337.CDS.792, g.240337.CDS.507, g.240337.CDS.1348, g.240337.CDS.2130, g.240337.CDS.2275, g.240337.CDS.1279, g.240337.CDS.2703